nitrate reduction X (dissimilatory, periplasmic) in an organism or community that the file does not name
Subsystem of output_orthofinder_from_IAI1 (PaulineGHG/aucomana), a genome-scale metabolic model of an organism or community that the file does not name. It holds 3 reactions and 16 genes.

reaction | equation | compartment | EC | gene rule | PMID
molybdenum-cofactor-assembly chaperone | nitrate + 2 a reduced [NapC protein] + 2 H+ -> H2O + 2 an oxidized [NapC protein] + nitrite | extracellular | - | (LF82_1469) or (LF82_1468) or (LF82_1471) or (LF82_1452) or (LF82_1461) or (LF82_1459) or (LF82_1462) or (LF82_1453) or (LF82_1460) or (LF82_1454) or (LF82_1472) | -
ferredoxin-type protein essential for electron transfer from ubiquinol to periplasmic nitrate reductase (NapAB) | an ubiquinol [cytosol] + 2 an oxidized [NapC protein] [extracellular] -> a ubiquinone [cytosol] + 2 H+ [extracellular] + 2 a reduced [NapC protein] [extracellular] | several | - | LF82_1457 | -
sn-glycerol 3-phosphate:ubiquinone oxidoreductase | a ubiquinone + sn-glycerol 3-phosphate -> an ubiquinol + glycerone phosphate | cytosol | - | (LF82_0865) or (LF82_0866) or (LF82_0864) or (LF82_0863) | -

Genes: LF82_1469, LF82_1468, LF82_1471, LF82_1452, LF82_1461, LF82_1459, LF82_1462, LF82_1453, LF82_1460, LF82_1454, LF82_1472, LF82_1457, LF82_0865, LF82_0866, LF82_0864, LF82_0863